Lactobacillus lindneri DSM 20690 = JCM 11027 (Tjmoutinho/Lactobacillus): Amino sugar and nucleotide sugar metabolism
Organism: Fructilactobacillus lindneri DSM 20690 = JCM 11027
8 reactions and 7 genes.
The model file names no subsystems; reactions are grouped by the subsystem or pathway that their identifiers have in BiGG, VMH, KEGG or MetaCyc, so a group may be only a fragment of its pathway.

reaction | equation | compartment | EC | gene rule | PMID
rxn02285_c: UDP-N-acetylmuramate:NADP+ oxidoreductase | NADP + UDP-MurNAc <-> NADPH + H+ + UDP-N-acetylglucosamine enolpyruvate | cytosol | 1.1.1.158, 1.3.1.98 | 1122148_._6_._peg_._696 | -
rxn00461_c: Phosphoenolpyruvate:UDP-N-acetyl-D-glucosamine 1-carboxyvinyl-transferase | UDP-N-acetylglucosamine + Phosphoenolpyruvate <-> Phosphate + UDP-N-acetylglucosamine enolpyruvate | cytosol | 2.5.1.7 | 1122148_._6_._peg_._628 or 1122148_._6_._peg_._812 | -
rxn03638_c: Acetyl-CoA:D-glucosamine-1-phosphate N-acetyltransferase | Acetyl-CoA + D-Glucosamine1-phosphate -> CoA + H+ + N-Acetyl-D-glucosamine1-phosphate | cytosol | 2.3.1.157 | 1122148_._6_._peg_._805 and 1122148_._6_._peg_._805 | -
rxn00293_c: UTP:N-acetyl-alpha-D-glucosamine-1-phosphate uridylyltransferase | UTP + N-Acetyl-D-glucosamine1-phosphate <-> PPi + UDP-N-acetylglucosamine | cytosol | 2.7.7.23 | 1122148_._6_._peg_._805 and 1122148_._6_._peg_._805 | -
rxn00295_c: UDP-N-acetyl-D-glucosamine 4-epimerase | UDP-N-acetylglucosamine <-> UDP-N-acetyl-D-galactosamine | cytosol | 5.1.3.2, 5.1.3.7 | 1122148_._6_._peg_._1085 | -
rxn00297_c: UDP-N-acetyl-D-glucosamine 2-epimerase | UDP-N-acetylglucosamine -> UDP-N-acetyl-D-mannosamine | cytosol | 5.1.3.14 | - | -
rxn01455_c: ATP:D-galacturonate 1-phosphotransferase | ATP + D-Galacturonate <-> ADP + H+ + D-Galacturonate 1-phosphate | cytosol | 2.7.1.44 | 1122148_._6_._peg_._499 | -
rxn01485_c: D-Glucosamine 1-phosphate 1,6-phosphomutase | D-Glucosamine1-phosphate <-> D-Glucosamine phosphate | cytosol | 5.4.2.10 | 1122148_._6_._peg_._692 | -

Genes: 1122148_._6_._peg_._1085, 1122148_._6_._peg_._696, 1122148_._6_._peg_._628, 1122148_._6_._peg_._812, 1122148_._6_._peg_._805, 1122148_._6_._peg_._499, 1122148_._6_._peg_._692